One subsystem of KBase model GCF_001709315.1, a genome-scale metabolic model of Pantoea agglomerans: 4 reactions and 3 genes.
The model file names no subsystems; reactions are grouped by the subsystem or pathway that their identifiers have in BiGG, VMH, KEGG or MetaCyc, so a group may be only a fragment of its pathway.

reaction | equation | compartment | EC | gene rule | PMID
L-lysine carboxy-lyase (cadaverine-forming) | L-Lysine + H+ -> CO2 + Cadaverine | cytosol | 4.1.1.18 | BEE12_RS10780 | -
6-Amino-2-oxohexanoate cyclation | 2-Oxo-6-aminocaproate -> H2O + H+ + delta1-Piperideine-2-carboxylate | cytosol | - | - | -
L-Lysine 2,3-aminomutase | L-Lysine <-> L-beta-Lysine | cytosol | 5.4.3.2 | BEE12_RS08975 | -
Butanoyl-CoA:(acceptor) 2,3-oxidoreductase | NADH + H+ + Crotonyl-CoA -> NAD + Butyryl-CoA | cytosol | 1.3.1.44, 1.3.8.1 | BEE12_RS11045 | -

Subsystem: Lysine degradation